Citric acid cycle in Staphylococcus aureus subsp aureus VC40
Subsystem of AGORA2 Staphylococcus aureus subsp aureus VC40, a genome-scale metabolic model of Staphylococcus aureus subsp aureus VC40, version 2.01. It holds 21 reactions and 21 genes.

- Citrate ⇌ cis-Aconitate + H2O in the cytosol. aconitase (half-reaction A, Citrate hydro-lyase) (EC 4.2.1.3), encoded by unknown gene and SAVC_RS06415.
- cis-Aconitate + H2O ⇌ Isocitrate in the cytosol. aconitase (half-reaction B, Isocitrate hydro-lyase) (EC 4.2.1.3), encoded by unknown gene and SAVC_RS06415.
- Isocitrate + NAD+ → 2-Oxoglutarate + CO2 + NADH in the cytosol. isocitrate dehydrogenase NAD irreversible, no gene assigned.
- CO2 + Reduced ferredoxin + Succinyl-CoA ⇌ 2-Oxoglutarate + CoA + Oxidized ferredoxin + H+ in the cytosol. 2-oxoglutarate synthase (rev) (EC 1.2.7.3), encoded by 1028799.3.1119_14.peg or 1028799.3.1120_15.peg.
- 2-Oxoglutarate + H+ + Thiamine diphosphate → 3-Carboxy-1-hydroxypropyl-ThPP + CO2 in the cytosol. 2-oxoglutarate dehydrogenase (EC 1.2.4.2), encoded by 1028799.3.1254_12.peg or 1028799.3.1255_11.peg.
- 3-Carboxy-1-hydroxypropyl-ThPP + lipoamide ⇌ S-Succinyldihydrolipoamide + Thiamine diphosphate in the cytosol. 3-Carboxy-1-hydroxypropyl-ThPP:lipoamide (EC 1.2.4.2), encoded by 1028799.3.1254_12.peg or 1028799.3.1255_11.peg.
- Isocitrate + NADP+ → 2-Oxoglutarate + CO2 + NADPH in the cytosol. Isocitrate Dehydrogenase (NADP) (EC 1.1.1.42), encoded by 1028799.3.1529_7.peg.
- Citrate + CoA + H+ ⇌ Acetyl-CoA + H2O + Oxaloacetate in the cytosol. Oxaloacetate synthase, reversible (EC 2.3.3.1, 2.3.3.3, 4.1.3.7), encoded by 1028799.3.1530.peg.
- L-malate + NAD+ ⇌ H+ + NADH + Oxaloacetate in the cytosol. Malate Dehydrogenase (EC 1.1.1.299, 1.1.1.37), encoded by 1028799.3.2362_38.peg.
- ATP + Oxaloacetate → ADP + CO2 + Phosphoenolpyruvate in the cytosol. phosphoenolpyruvate carboxykinase (EC 4.1.1.49), encoded by 1028799.3.1626_20.peg.
- FADH2 + Ubiquinone-8 ⇌ FAD + Ubiquinol-8 in the cytosol. succinate dehyrdogenase (EC 1.3.99.1), encoded by (SAVC_RS05260 and SAVC_RS05255) or SAVC_RS05250.
- Fumarate + Ubiquinol-8 → Ubiquinone-8 + Succinate in the cytosol. fumarate reductase (EC 1.3.99.1), no gene assigned.
- FAD + Succinate ⇌ FADH2 + Fumarate in the cytosol. succinate dehydrogenase (EC 1.3.5.2), encoded by SAVC_RS05255 and SAVC_RS05260 and SAVC_RS05250.
- Fumarate + H2O ⇌ L-malate in the cytosol. Fumarase (EC 4.2.1.2), encoded by 1028799.3.1690_36.peg.
- FAD + L-malate → FADH2 + Oxaloacetate in the cytosol. (S)-Malate:FAD oxidoreductase, irreversible, encoded by SAVC_RS11695 or SAVC_RS13025.
- L-malate + Ubiquinone-8 → Oxaloacetate + Ubiquinol-8 in the cytosol. Malate dehydrogenase (ubiquinone 8 as acceptor) (EC 1.1.5.4), encoded by 1028799.3.2126_40.peg.
- L-malate + Menaquinone 8 → Menaquinol 8 + Oxaloacetate in the cytosol. Malate dehydrogenase (menaquinone 8 as acceptor) (EC 1.1.5.4), encoded by 1028799.3.2126_40.peg.
- Ubiquinone-8 + Succinate → Fumarate + Ubiquinol-8 in the cytosol. succinate dehydrogenase (irreversible) (EC 1.3.5.2), encoded by 1028799.3.974_32.peg or 1028799.3.975_27.peg or 1028799.3.976_28.peg.
- Menaquinone 8 + Succinate → Fumarate + Menaquinol 8 in the cytosol. succinate dehydrogenase (irreversible) (menaquinone8), encoded by 1028799.3.974_32.peg or 1028799.3.975_27.peg or 1028799.3.976_28.peg.
- ATP + CoA + Succinate ⇌ ADP + phosphate + Succinyl-CoA in the cytosol. succinyl-CoA synthetase (ADP-forming) (EC 6.2.1.5), encoded by 1028799.3.1074_21.peg or 1028799.3.1075_20.peg.
- dihydrolipoamide + Succinyl-CoA → S-Succinyldihydrolipoamide + CoA in the cytosol. succinyl-CoA:enzyme N6-(dihydrolipoyl)lysine S-succinyltransferase, irreversible, encoded by 1028799.3.1254_12.peg or 1028799.3.1255_11.peg.